Pathway: Base excision repair - Ureaplasma parvum serovar 3 SV3F4
KEGG pathway upr03410
Organism: Ureaplasma parvum serovar 3 SV3F4 (Prokaryotes > Bacteria > Mycoplasmatota > Ureaplasma)
Projected from a reference pathway through KEGG orthologs, so not all of it need apply to this organism.
Only part of this genome's gene assignments is listed here.
Class: Genetic Information Processing > Replication and repair

Base excision repair (BER) is the predominant DNA damage repair pathway for the processing of small base lesions, derived from oxidation and alkylation damages. BER is normally defined as DNA repair initiated by lesion-specific DNA glycosylases and completed by either of the two sub-pathways: short-patch BER where only one nucleotide is replaced and long-patch BER where 2-13 nucleotides are replaced. Each sub-pathway of BER relies on the formation of protein complexes that assemble at the site of the DNA lesion and facilitate repair in a coordinated fashion. This process of complex formation appears to provide an increase in specificity and efficiency to the BER pathway, thereby facilitating the maintenance of genome integrity by preventing the accumulation of highly toxic repair intermediates.

## Genes
* UP3_c0432: deoxyribonuclease IV [K01151; EC 3.1.21.2]
* UP3_c0018: DNA ligase (NAD+) [K01972; EC 6.5.1.2]
* UP3_c0189: uracil-DNA glycosylase [K03648; EC 3.2.2.27]
* UP3_c0322: formamidopyrimidine-DNA glycosylase [K10563; EC 3.2.2.23, 4.2.99.18]
